Nucleotide interconversion in Helicobacter pylori NQ352
Subsystem of AGORA2 Helicobacter pylori NQ352, a genome-scale metabolic model of Helicobacter pylori NQ352, version 2.01. It holds 43 reactions and 23 genes.
Reactions are grouped by the subsystem they have in other AGORA2 strains.

1. 2,3-Cyclic UMP 3-nucleotidohydrolase, EC 3.1.4.16
   2,3-cyclic UMP(1-) + H2O => 3-UMP(2-) + H+  (cytoplasm)
   Genes: WP_001228587.1 or HPNQ352_RS06780

2. 2,3-Cyclic CMP 3-nucleotidohydrolase, EC 3.1.4.16
   2,3-Cyclic CMP + H2O => 3-cmp + H+  (cytoplasm)
   Genes: WP_001228587.1 or HPNQ352_RS06780

3. 2,3-Cyclic AMP 3-nucleotidohydrolase, EC 3.1.4.16
   2,3-Cyclic AMP + H2O => 3-AMP(2-) + H+  (cytoplasm)
   Genes: HPNQ352_RS06780 or WP_001228587.1

4. 2,3-Cyclic GMP 3-nucleotidohydrolase, EC 3.1.4.16
   2,3-Cyclic GMP + H2O => 3-GMP + H+  (cytoplasm)
   Genes: WP_001228587.1 or HPNQ352_RS06780

5. Adenylate Kinase, EC 2.7.4.3
   AMP + ATP <=> 2 ADP  (cytoplasm)
   Genes: HPNQ352_RS02070 or WP_000811249.1

6. adenylate kinase (Inorganic triphosphate), EC 2.7.4.3
   AMP + triphosphate(5-) <=> ADP + Diphosphate  (cytoplasm)
   Genes: HPNQ352_RS02070 or WP_000811249.1

7. Adenosine Kinase, EC 2.7.1.20, 2.7.1.74
   Adenosine + ATP => ADP + AMP + H+  (cytoplasm)
   Genes: WP_000601269.1 or HPNQ352_RS06370

8. 3, 5-Bisphosphate Nucleotidase, EC 3.1.3.7, 3.1.3.97
   H2O + adenosine 3,5-bismonophosphate(4-) => AMP + phosphate  (cytoplasm)

9. Cytidylate Kinase (CMP), EC 2.7.4.14, 2.7.4.25
   ATP + CMP <=> ADP + CDP  (cytoplasm)

10. Nucleoside-Diphosphate Kinase (ATP:CDP), EC 2.7.4.6
   ATP + CDP <=> ADP + CTP  (cytoplasm)
   Genes: HPNQ352_RS04295 or ndk

11. dCTP deaminase, EC 3.5.4.13
   CTP + H2O + H+ => Ammonium + UTP  (cytoplasm)
   Genes: WP_000523104.1 or HPNQ352_RS00715

12. CTP Synthase (NH3), EC 6.3.4.2
   ATP + Ammonium + UTP => ADP + CTP + 2 H+ + phosphate  (cytoplasm)
   Genes: HPNQ352_RS07445

13. Nucleoside-Diphosphate Kinase (ATP:UDP), EC 2.7.4.6
   ATP + UDP <=> ADP + UTP  (cytoplasm)
   Genes: HPNQ352_RS04295 or ndk

14. Ribonucleoside-Diphosphate Reductase (CDP), EC 1.17.4.1
   CDP + Reduced thioredoxin => dCDP + H2O + Oxidized thioredoxin  (cytoplasm)
   Genes: HPNQ352_RS05515

15. Nucleoside-Diphosphate Kinase (ATP:dCDP), EC 2.7.4.6
   ATP + dCDP <=> ADP + dCTP  (cytoplasm)
   Genes: HPNQ352_RS04295 or ndk

16. dCTP deaminase, EC 3.5.4.13
   dCTP + H2O + H+ => dUTP + Ammonium  (cytoplasm)
   Genes: HPNQ352_RS00715 or WP_000523104.1

17. Nucleoside-Diphosphate Kinase (ATP:dUDP), EC 2.7.4.6
   ATP + dUDP <=> ADP + dUTP  (cytoplasm)
   Genes: HPNQ352_RS04295 or ndk

18. Deoxyguanylate Kinase (dGMP:ATP), EC 2.7.4.12, 2.7.4.13, 2.7.4.8
   ATP + dGMP <=> ADP + dGDP  (cytoplasm)
   Genes: HPNQ352_RS07555 or WP_000551233.1 or WP_000551233.1 or HPNQ352_RS07555

19. Nucleoside-Diphosphate Kinase (ATP:dGDP), EC 2.7.4.6
   ATP + dGDP <=> ADP + dGTP  (cytoplasm)
   Genes: HPNQ352_RS04295 or ndk

20. Deoxyuridine Phosphorylase, EC 2.4.2.1, 2.4.2.2, 2.4.2.3, 2.4.2.4
   Deoxyuridine + phosphate <=> 2-Deoxy-D-ribose 1-phosphate + uracil  (cytoplasm)
   Genes: HPNQ352_RS04830 or WP_000187675.1

21. Nucleoside-Diphosphate Kinase (ATP:GDP), EC 2.7.4.6
   ATP + GDP <=> ADP + GTP  (cytoplasm)
   Genes: HPNQ352_RS04295 or ndk

22. Nucleoside-Diphosphate Kinase (ATP:DIDP), EC 2.7.4.6
   ATP + dIDP <=> ADP + dITP(4-)  (cytoplasm)
   Genes: ndk

23. Nucleoside-Diphosphate Kinase (ATP:IDP), EC 2.7.4.6
   ATP + IDP(3-) <=> ADP + ITP(3-)  (cytoplasm)
   Genes: HPNQ352_RS04295 or ndk

24. ATP:nucleoside-phosphate phosphotransferase
   ATP + Nucleoside phosphate <=> ADP + Nucleoside diphosphate  (cytoplasm)
   Genes: WP_000551233.1 or HPNQ352_RS07555

25. guanosine-3,5-bis(diphosphate) 3-diphosphatase, EC 3.1.7.2
   H2O + Guanosine 3,5-bis(diphosphate) => GDP + Diphosphate  (cytoplasm)
   Genes: HPNQ352_RS06080

26. Purine-Nucleoside Phosphorylase (Adenosine), EC 2.4.2.1
   Adenosine + phosphate <=> Adenine + alpha-D-Ribose 1-phosphate  (cytoplasm)
   Genes: HPNQ352_RS04830 or WP_000187675.1

27. Purine-Nucleoside Phosphorylase (Xanthosine), EC 2.4.2.-, 2.4.2.1
   phosphate + xanthosine <=> alpha-D-Ribose 1-phosphate + Xanthine  (cytoplasm)
   Genes: HPNQ352_RS04830 or WP_000187675.1

28. Ribonucleoside-Diphosphate Reductase (ADP), EC 1.17.4.1
   ADP + Reduced thioredoxin => dADP + H2O + Oxidized thioredoxin  (cytoplasm)
   Genes: HPNQ352_RS05515

29. guanylate kinase (GMPdATP), EC 2.7.4.8
   dATP + GMP <=> dADP + GDP  (cytoplasm)
   Genes: WP_000551233.1 or HPNQ352_RS07555

30. Nucleoside-Diphosphate Kinase (ATP:dADP), EC 2.7.4.6
   ATP + dADP <=> ADP + dATP  (cytoplasm)
   Genes: HPNQ352_RS04295 or ndk

31. ATP:AMP Phosphotransferase Ec:2.7.4.11
   ATP + dAMP(2-) <=> ADP + dADP  (cytoplasm)
   Genes: HPNQ352_RS02070 or WP_000811249.1

32. Ribonucleoside-Diphosphate Reductase (GDP), EC 1.17.4.1
   GDP + Reduced thioredoxin => dGDP + H2O + Oxidized thioredoxin  (cytoplasm)
   Genes: HPNQ352_RS05515

33. Ribonucleoside-Diphosphate Reductase (UDP), EC 1.17.4.1
   Reduced thioredoxin + UDP => dUDP + H2O + Oxidized thioredoxin  (cytoplasm)
   Genes: HPNQ352_RS05515

34. ATP:dUMP Phosphotransferase, EC 3.2.1.18
   ATP + dUMP <=> ADP + dUDP  (cytoplasm)
   Genes: WP_000551233.1 or HPNQ352_RS07555 or WP_000289773.1

35. thymidylate synthase
   dUMP + 5,10-Methylenetetrahydrofolate <=> 7,8-Dihydrofolate + dTMP  (cytoplasm)

36. DTMP Kinase, EC 2.7.4.12, 2.7.4.13, 2.7.4.9
   ATP + dTMP => ADP + dTDP  (cytoplasm)
   Genes: HPNQ352_RS00170 or WP_000289773.1

37. Nucleoside-Diphosphate Kinase (ATP:dTDP), EC 2.7.4.6
   ATP + dTDP <=> ADP + dTTP  (cytoplasm)
   Genes: HPNQ352_RS04295 or ndk

38. UMP Kinase, EC 2.7.4.14, 2.7.4.22, 2.7.4.4
   ATP + UMP <=> ADP + UDP  (cytoplasm)
   Genes: WP_000811249.1 or HPNQ352_RS02070 or WP_000551233.1 or HPNQ352_RS07555

39. Adenylosuccinate Synthase, EC 6.3.4.4
   L-aspartate + GTP + IMP => N6-(1,2-Dicarboxyethyl)-AMP + GDP + 2 H+ + phosphate  (cytoplasm)
   Genes: HPNQ352_RS01185

40. Guanylate Kinase (GMP:ATP), EC 2.7.4.8
   ATP + GMP <=> ADP + GDP  (cytoplasm)
   Genes: HPNQ352_RS07555 or WP_000551233.1 or HPNQ352_RS07555 or WP_000551233.1

41. GMP Reductase, EC 1.7.1.7
   GMP + 2 H+ + NADPH => IMP + NADP+ + Ammonium  (cytoplasm)
   Genes: HPNQ352_RS06490

42. IMP Dehydrogenase, EC 1.1.1.205
   H2O + IMP + NAD+ => H+ + NADH + Xanthosine 5-phosphate  (cytoplasm)
   Genes: HPNQ352_RS06360 or WP_001221723.1

43. GMP Synthase, EC 6.3.5.2
   ATP + L-glutamine + H2O + Xanthosine 5-phosphate => AMP + L-glutamate + GMP + 2 H+ + Diphosphate  (cytoplasm)

Genes: WP_001228587.1, HPNQ352_RS06780, HPNQ352_RS02070, WP_000811249.1, WP_000601269.1, HPNQ352_RS06370, HPNQ352_RS01185, HPNQ352_RS07445, HPNQ352_RS00715, WP_000523104.1, HPNQ352_RS07555, WP_000551233.1, HPNQ352_RS00170, WP_000289773.1, HPNQ352_RS04830, WP_000187675.1, HPNQ352_RS06490, HPNQ352_RS06360, WP_001221723.1, HPNQ352_RS04295, ndk, HPNQ352_RS06080, HPNQ352_RS05515